One subsystem of AGORA 1.03 Succinatimonas hippei YIT 12066, a genome-scale metabolic model of Succinatimonas hippei YIT 12066: 5 reactions and 3 genes.

1. N-acetylglutamate synthase, EC 2.3.1.1
   Acetyl-CoA + L-glutamate(1-) -> N-acetyl-L-glutamate(2-) + CoA + H+  (cytosol)

2. Acetylornithine deacetylase, reversible
   N(2)-acetyl-L-ornithine + H2O <-> acetate + Ornithine  (cytosol)
   Genes: 762983.3.peg.1200

3. ornithine carbamoyltransferase, EC 2.1.3.3
   Carbamoyl phosphate + Ornithine <-> L-citrulline + H+ + phosphate  (cytosol)
   Genes: 762983.3.peg.1064

4. N-acetyl-g-glutamyl-phosphate reductase, EC 1.2.1.38
   2-acetamido-5-oxopentanoate + NADP+ + phosphate <-> N-acetyl-L-gamma-glutamyl phosphate(3-) + H+ + NADPH  (cytosol)
   Genes: 762983.3.peg.1201

5. L-Glutamate 5-Semialdehyde Dehydratase (Spontaneous)
   L-Glutamate 5-semialdehyde -> 1-Pyrroline-5-carboxylate + H2O + H+  (cytosol)

Genes: 762983.3.peg.1200, 762983.3.peg.1201, 762983.3.peg.1064

Subsystem: Urea cycle